Prevotella_sp._TF2-5_[PrespTF25_FD]-draft (thh32/MiMiC2): Reactions with no subsystem
Organism: Prevotella sp.
94 reactions and 33 genes.

- H2O [cytosol] + ATP [cytosol] + L-Glutamate [extracellular space] => H+ [cytosol] + ADP [cytosol] + Phosphate [cytosol] + L-Glutamate [cytosol]. ATP phosphohydrolase (polar-amino-acid-importing) (EC 3.6.3.21), encoded by scaffold00004_76331_77059.
- 24.3315 H2O + 30.2005 ATP + 0.00206377 NAD + 0.36112 L-Glutamate + 9.38079e-05 NADH + 0.36112 L-Glutamine + 0.000375231 NADPH + 9.38079e-05 NADP + 0.000938079 AMP + 4.69039e-05 CoA + 9.38079e-05 Acetyl-CoA + 0.370191 L-Alanine + 0.205221 L-Aspartate + 0.566341 Glycine + 0.236855 GTP + 0.447857 L-Lysine + 0.205221 L-Asparagine + 0.15872 UTP + 0.146995 CTP + 0.299894 L-Serine + 0.157033 L-Methionine + 0.0753987 L-Tryptophan + 0.24377 L-Phenylalanine + 0.153632 L-Tyrosine + 0.0788002 L-Cysteine + 4.69039e-05 Succinyl-CoA + 9.38079e-05 Tetrahydrofolate + 0.0245777 Putrescine + 0.113382 L-Histidine + 0.425748 L-Valine + 0.26758 L-Arginine + 0.374159 L-Isoleucine + 0.222795 L-Proline + 0.25851 L-Threonine + 0.480738 L-Leucine + 0.039251 dATP + 0.039251 TTP + 0.0254954 dGTP + 0.0254954 dCTP + 0.000750463 Coenzyme F420-2 + 0.0193244 CoM + 0.000469039 HTP + 0.00187616 Factor F430 + 0.00440897 Homospermidine + 2.3452e-05 coenzyme F390 (adenosine) + 2.3452e-05 coenzyme F390 (guanosine) + 0.0221387 tetrahydrosarcinapterin + 0.00440897 Coalpha-[alpha-(5-hydroxybenzimidazolyl)]-Cobeta-adenosylcobamide + 0.00244823 2-O-(3’-hydroxy)phytanyl-3-O-phytanyl-sn-glycero-l-phosphoethanolamine + 0.0091582 2-O-(3’-hydroxy)phytanyl-3-O-phytanyl-sn-glycerol-1-phospho-3’’-sn-glycerol + 0.0122412 2-O-(3'-hydroxyl)phytanyl-3-O-phytanyl-sn-glycero-1-phospho-myo-inositol + 0.0104277 2-O-(3’-hydroxy)phytanyl-3-O-phytanyl-sn-glycero-l-phosphoserine + 0.000634726 2,3-O-phytanyl-sn-glycero-1-phosphoethanolamine + 0.000634726 2,3-di-O-phytanyl-sn-glycerol-1-phospho-3’-sn-glycerol + 0.00244823 2,3-O-phytanyl-sn-glycero-1-phospho-myo-inositol + 0.00117878 2,3-O-phytanyl-sn-glycero-1-phosphoserine + 0.0146894 glucosaminyl archaetidyl-myo-inositol + 0.00120667 Glycogen => 30 H+ + 29.9981 ADP + 30 Phosphate + 0.868838 PPi + Biomass in the cytosol. Archaeal biomass reaction, no gene assigned.
- H2O [cytosol] + ATP [cytosol] + L-Aspartate [extracellular space] => H+ [cytosol] + ADP [cytosol] + Phosphate [cytosol] + L-Aspartate [cytosol]. ATP phosphohydrolase (polar-amino-acid-importing) (EC 3.6.3.21), encoded by scaffold00004_76331_77059.
- H2O [cytosol] + ATP [cytosol] + L-Glutamine [extracellular space] => H+ [cytosol] + ADP [cytosol] + Phosphate [cytosol] + L-Glutamine [cytosol]. ATP phosphohydrolase (polar-amino-acid-importing) (EC 3.6.3.21, 7.4.2.1), encoded by scaffold00004_76331_77059.
- H2O [cytosol] + ATP [cytosol] + L-Histidine [extracellular space] => H+ [cytosol] + ADP [cytosol] + Phosphate [cytosol] + L-Histidine [cytosol]. ATP phosphohydrolase (polar-amino-acid-importing) (EC 3.6.3.21), encoded by scaffold00004_76331_77059.
- H+ [extracellular space] + Uracil [extracellular space] <=> H+ [cytosol] + Uracil [cytosol]. Uracil permease (EC 2.A.40.-.-), encoded by scaffold00012_61611_60346.
- H+ [extracellular space] + Uracil [periplasm] <=> H+ [cytosol] + Uracil [cytosol]. transport of uracil [extraorganism-cytosol](secondary symport), encoded by scaffold00012_61611_60346.
- Phosphate [extracellular space] + 2 Na+ [extracellular space] <=> Phosphate [cytosol] + 2 Na+ [cytosol]. phosphate Na+ symporter, encoded by scaffold00001_271998_269815.
- Na+ [extracellular space] + L-Alanine [extracellular space] <=> L-Alanine [cytosol] + Na+ [cytosol]. Alanine-Sodium symporter, encoded by scaffold00008_79999_78683.
- H+ [extracellular space] + L-Alanine [extracellular space] <=> H+ [cytosol] + L-Alanine [cytosol]. L-alanine transport in via proton symport, encoded by scaffold00008_79999_78683.
- Phosphate [extracellular space] + 2 H+ [extracellular space] <=> 2 H+ [cytosol] + Phosphate [cytosol]. Inorganic phosphate transporter (EC 2.A.20.-.-), encoded by scaffold00001_271998_269815.
- H+ [extracellular space] + Neu5Ac [extracellular space] <=> H+ [cytosol] + Neu5Ac [cytosol]. N-acetylneuraminate proton symport, encoded by scaffold00006_10207_11757.
- H2O [cytosol] + ATP [cytosol] + Fe2+ [extracellular space] => H+ [cytosol] + ADP [cytosol] + Phosphate [cytosol] + Fe2+ [cytosol]. iron (II) transport via ABC system, encoded by scaffold00002_169054_170406 or scaffold00011_96095_94737 or scaffold00014_25264_24527.
- H+ [extracellular space] + Galactose [extracellular space] <=> H+ [cytosol] + Galactose [cytosol]. D-galactose transport in via proton symport, encoded by scaffold00006_10207_11757.
- H+ [extracellular space] + D-Glucose [extracellular space] => H+ [cytosol] + D-Glucose [cytosol]. D-glucose transport in via proton symport, encoded by scaffold00003_296056_297438 or scaffold00006_10207_11757 or scaffold00009_74454_72778.
- H+ [extracellular space] + L-Inositol [extracellular space] <=> H+ [cytosol] + L-Inositol [cytosol]. Myo-inositol transporter 1, encoded by scaffold00003_296002_297429 or scaffold00004_282202_283692 or scaffold00006_21312_19978.
- Na+ [extracellular space] + L-Inositol [extracellular space] <=> Na+ [cytosol] + L-Inositol [cytosol]. Na+/myo-inositol symporter (periplasm), encoded by scaffold00003_296002_297429 or scaffold00004_282202_283692 or scaffold00006_21312_19978.
- H+ [cytosol] + K+ [extracellular space] <=> H+ [extracellular space] + K+ [cytosol]. potassium irreversible transport via proton symporter (EC 2.A.37.-.-), encoded by scaffold00003_73731_72358.
- H2O [cytosol] + ATP [cytosol] + Na+ [cytosol] => H+ [cytosol] + ADP [cytosol] + Phosphate [cytosol] + Na+ [extracellular space]. Na(+)-transporting ATPase (EC 3.6.3.7, 7.2.2.1, 7.2.2.3), encoded by scaffold00008_81739_84342 or scaffold00011_88780_90963 or scaffold00011_56305_57810 or scaffold00011_60793_62226.
- H2O [cytosol] + ATP [cytosol] + PPi [extracellular space] => H+ [cytosol] + ADP [cytosol] + Phosphate [cytosol] + PPi [cytosol]. diphosphate transport in via ABC system, encoded by scaffold00011_88780_90963.
- 2 H+ [extracellular space] + Sulfate [extracellular space] <=> 2 H+ [cytosol] + Sulfate [cytosol]. sulfate transport in via proton symport (EC 2.A.53.-.-), encoded by scaffold00008_109083_107419.
- 2 Na+ [extracellular space] + Sulfate [extracellular space] <=> 2 Na+ [cytosol] + Sulfate [cytosol]. sulfate transport via sodium symport, encoded by scaffold00008_109083_107419.
- H+ [extracellular space] + Xylose [extracellular space] <=> H+ [cytosol] + Xylose [cytosol]. D-xylose transport in via proton symport, encoded by scaffold00003_295915_297465.
- H+ [extracellular space] + Xanthosine [extracellular space] <=> H+ [cytosol] + Xanthosine [cytosol]. Xanthosine transport via proton symport, encoded by scaffold00015_33318_32065.
- H2O [cytosol] + ATP [cytosol] + L-Asparagine [extracellular space] => H+ [cytosol] + ADP [cytosol] + Phosphate [cytosol] + L-Asparagine [cytosol]. L-asparagine transport via ABC system (periplasm) (EC 3.6.3.21), encoded by scaffold00004_76331_77059.
- H2 [cytosol] <=> H2 [extracellular space]. hydrogen transport via diffusion (extracellular to periplasm), encoded by scaffold00003_39779_37851.
- H2O [cytosol] + ATP [cytosol] + Hg2+ [cytosol] => H+ [cytosol] + ADP [cytosol] + Phosphate [cytosol] + Hg2+ [extracellular space]. Mercury (Hg+2) ABC transporter (periplasm), encoded by scaffold00001_335215_337002.
- H2O [cytosol] + ATP [cytosol] + K+ [extracellular space] => H+ [cytosol] + ADP [cytosol] + Phosphate [cytosol] + K+ [cytosol]. K(+)-importing ATPase (EC 3.6.3.10, 3.6.3.12, 7.2.2.d), encoded by scaffold00008_81739_84342.
- H2O [cytosol] + ATP [cytosol] + Mg [extracellular space] => H+ [cytosol] + ADP [cytosol] + Phosphate [cytosol] + Mg [cytosol]. Mg2+-importing ATPase (EC 3.6.3.2, 7.2.2.m), encoded by scaffold00008_81715_84288.
- H2O [cytosol] + ATP [cytosol] + Succinate [extracellular space] => H+ [cytosol] + ADP [cytosol] + Phosphate [cytosol] + Succinate [cytosol]. Succinate transport via ABC system, encoded by scaffold00003_159387_157780 or scaffold00014_27250_25289 or scaffold00014_25264_24527.
- H2O [cytosol] + ATP [cytosol] + Pb [cytosol] => H+ [cytosol] + ADP [cytosol] + Phosphate [cytosol] + Pb [extracellular space]. Lead (Pb+2) ABC transporter, encoded by scaffold00001_335215_337002.
- H2O [cytosol] + ATP [cytosol] + K+ [extracellular space] => ADP [cytosol] + Phosphate [cytosol] + H+ [extracellular space] + K+ [cytosol]. H+/K+ gastric/non-gastric P-ATPase and ABC ATPase, encoded by scaffold00008_81739_84342.
- H2O [cytosol] + ATP [cytosol] + Na+ [cytosol] + K+ [extracellular space] => H+ [cytosol] + ADP [cytosol] + Phosphate [cytosol] + Na+ [extracellular space] + K+ [cytosol]. Na+/K+-exchanging ATPase, encoded by scaffold00008_81739_84342.
- Na+ [extracellular space] + K+ [cytosol] <=> Na+ [cytosol] + K+ [extracellular space]. potassium sodium antiporter, encoded by scaffold00003_73731_72358.
- CoA [extracellular space] <=> CoA [cytosol]. CoA transporter, encoded by scaffold00009_44088_42538.
- 3 H+ [cytosol] + PPi [cytosol] => 3 H+ [extracellular space] + PPi [extracellular space]. phosphate ABC transporter permease protein, encoded by scaffold00011_88780_90963.
- H+ [extracellular space] + Fumarate [periplasm] <=> H+ [cytosol] + Fumarate [cytosol]. transport of fumarate [extraorganism-cytosol](secondary symport), encoded by scaffold00014_25264_24539.
- 2 H+ [extracellular space] + Fumarate [extracellular space] <=> 2 H+ [cytosol] + Fumarate [cytosol]. Transport of dicarboxylates, extracellular (EC 2.A.56.-.-), encoded by scaffold00014_25264_24539.
- H+ [extracellular space] + Fumarate [cytosol] => H+ [cytosol] + Fumarate [extracellular space]. FUMt3, encoded by scaffold00014_25264_24539.
- NAD [extracellular space] <=> NAD [cytosol]. NAD transport, nuclear through pores, encoded by scaffold00002_169054_170406.
- H+ [cytosol] + NADH [cytosol] + 2 Na+ [cytosol] + Ubiquinone-8 [cytosol] => NAD [cytosol] + 2 Na+ [extracellular space] + Ubiquinol-8 [cytosol]. NADH-Ubiquinone Oxidoreductase (Na+ translocating), encoded by scaffold00001_271998_269815 or scaffold00001_113421_114314 or scaffold00003_39779_37851 or scaffold00004_282202_283692 or scaffold00006_10207_11757 or scaffold00008_79999_78683 or scaffold00008_109083_107419 or scaffold00009_74466_72835.
- H2O [cytosol] + ATP [cytosol] + Siroheme [extracellular space] => H+ [cytosol] + ADP [cytosol] + Phosphate [cytosol] + Siroheme [cytosol]. Siroheme transport via ABC system, encoded by scaffold00001_117456_116086.
- H2O [extracellular space] <=> H2O [cytosol]. H2Ot5, no gene assigned.
- NH3 [extracellular space] <=> NH3 [cytosol]. Ammonia transport via diffusion, no gene assigned.
- CO2 [extracellular space] <=> CO2 [cytosol]. CO2 transporter via diffusion, no gene assigned.
- O2 [extracellular space] <=> O2 [cytosol]. O2 transport via diffusion, no gene assigned.
- H+ [extracellular space] + 5-Methylthio-D-ribose [extracellular space] <=> H+ [cytosol] + 5-Methylthio-D-ribose [cytosol]. 5-Methylthio-D-ribose transport in/out via proton symport, no gene assigned.
- H+ [extracellular space] + Acetate [extracellular space] <=> H+ [cytosol] + Acetate [cytosol]. acetate reversible transport via proton symport (EC 2.A.1.13.-), no gene assigned.
- H+ [extracellular space] + Propionate [extracellular space] <=> H+ [cytosol] + Propionate [cytosol]. propionate transp or t in via proton symp or t (EC 2.A.20.-.-), no gene assigned.
- Urea [extracellular space] <=> Urea [cytosol]. Urea transport via facilitate diffusion, no gene assigned.
- (R)-1,2-Propanediol [cytosol] <=> (R)-1,2-Propanediol [extracellular space]. (R)-Propane-1,2-diol transport via diffusion (extracellular to periplasm), no gene assigned.
- 1,2-Propanediol [cytosol] <=> 1,2-Propanediol [extracellular space]. (S)-Propane-1,2-diol transport via diffusion (extracellular to periplasm), no gene assigned.
- Acetaldehyde [cytosol] <=> Acetaldehyde [extracellular space]. acetaldehyde transport via diffusion (extracellular to periplasm), no gene assigned.
- HCN [cytosol] <=> HCN [extracellular space]. Cyanide transport via diffusion (extracellular to periplasm), no gene assigned.
- DMSO [cytosol] <=> DMSO [extracellular space]. Dimethyl sulfoxide transport via diffusion (extracellular to periplasm), no gene assigned.
- Methyl sulfide [cytosol] <=> Methyl sulfide [extracellular space]. Dimethyl sulfide transport via diffusion (extracellular to periplasm), no gene assigned.
- Ethanol [cytosol] <=> Ethanol [extracellular space]. ethanol transport via diffusion (extracellular to periplasm), no gene assigned.
- Formaldehyde [cytosol] <=> Formaldehyde [extracellular space]. formaldehyde transport via diffusion (extracellular to periplasm), no gene assigned.
- D-Glyceraldehyde [cytosol] <=> D-Glyceraldehyde [extracellular space]. Glyceraldehyde transport via diffusion (extracellular to periplasm), no gene assigned.
- H2O2 [cytosol] <=> H2O2 [extracellular space]. hydrogen peroxide transport via diffusion (external), no gene assigned.
- H+ [cytosol] + H2S [cytosol] <=> H+ [extracellular space] + H2S [extracellular space]. h2s transport (periplasm), no gene assigned.
- indol [cytosol] <=> indol [extracellular space]. Indole transport via diffusion (extracellular to periplasm), no gene assigned.
- Molybdate [cytosol] <=> Molybdate [extracellular space]. molybdate transport via diffusion (extracellular to periplasm), no gene assigned.
- Nitrous oxide [cytosol] <=> Nitrous oxide [extracellular space]. nitrious oxide transport via diffusion (extracellular to periplasm), no gene assigned.
- NO [cytosol] <=> NO [extracellular space]. nitric oxide transport via diffusion (extracellular to periplasm), no gene assigned.
- Propanal [cytosol] <=> Propanal [extracellular space]. propanal transport via diffusion (extracellular to periplasm), no gene assigned.
- (CH3)3NO [cytosol] <=> (CH3)3NO [extracellular space]. Trimethylamine N-oxide transport via diffusion (extracellular to periplasm), no gene assigned.
- Methane [extracellular space] <=> Methane [cytosol]. Methane Transport, no gene assigned.
- H+ [extracellular space] + CO [cytosol] <=> H+ [cytosol] + CO [extracellular space]. CO transporter via diffusion, no gene assigned.
- N2 [extracellular space] <=> N2 [cytosol]. Nitrogen exchange, diffusion, no gene assigned.
- ACTN [cytosol] <=> ACTN [extracellular space]. rxn11319, no gene assigned.
- BDOH [cytosol] <=> BDOH [extracellular space]. (R,R)-butanediol transport, no gene assigned.
- hn [extracellular space] <=> hn [cytosol]. Ex16, no gene assigned.
- n-Butanol [cytosol] <=> n-Butanol [extracellular space]. TrnRxn_cpd03662, no gene assigned.
- Acetone [cytosol] <=> Acetone [extracellular space]. Acetone diffusion, no gene assigned.
- 1,3-Propanediol [cytosol] <=> 1,3-Propanediol [extracellular space]. rxn90023_c0, no gene assigned.
- H2O [cytosol] + ATP [cytosol] + Heme [extracellular space] => H+ [cytosol] + ADP [cytosol] + Phosphate [cytosol] + Heme [cytosol]. Heme transport via ABC system, encoded by scaffold00001_117456_116086.
- H2O [cytosol] + ATP [cytosol] + Heme [cytosol] => H+ [cytosol] + ADP [cytosol] + Phosphate [cytosol] + Heme [extracellular space]. heme-transporting ATPase (EC 3.6.3.41), encoded by scaffold00001_117456_116086.
- H2O [cytosol] + ATP [cytosol] + Zn2+ [extracellular space] => H+ [cytosol] + ADP [cytosol] + Phosphate [cytosol] + Zn2+ [cytosol]. zinc transport via ABC system (EC 3.A.1.15.-, 7.2.2.s), encoded by scaffold00001_335215_337002.
- H2O [cytosol] + ATP [cytosol] + Zn2+ [cytosol] => H+ [cytosol] + ADP [cytosol] + Phosphate [cytosol] + Zn2+ [extracellular space]. Zn2+-exporting ATPase (EC 3.6.3.5, 7.2.2.j), encoded by scaffold00001_335215_337002.
- H2O [cytosol] + ATP [cytosol] + L-Arginine [extracellular space] => H+ [cytosol] + ADP [cytosol] + Phosphate [cytosol] + L-Arginine [cytosol]. ATP phosphohydrolase (polar-amino-acid-importing) (EC 3.6.3.21, 3.A.1.3.-), encoded by scaffold00004_76331_77059.
- L-Arginine [extracellular space] + H+ [extracellular space] <=> H+ [cytosol] + L-Arginine [cytosol]. ARGt2, encoded by scaffold00002_300150_301553.
- L-Arginine [cytosol] + H+ [extracellular space] => H+ [cytosol] + L-Arginine [extracellular space]. L-arginine transport out via proton antiport (cytoplasm to periplasm), encoded by scaffold00002_300150_301553.
- H2O [cytosol] + ATP [cytosol] + Ornithine [extracellular space] => H+ [cytosol] + ADP [cytosol] + Phosphate [cytosol] + Ornithine [cytosol]. ornithine transport via ABC system (EC 3.6.3.21), encoded by scaffold00004_76331_77059.
- Ornithine [extracellular space] + H+ [extracellular space] <=> H+ [cytosol] + Ornithine [cytosol]. Arginine permease, encoded by scaffold00002_300150_301553.
- Ornithine [cytosol] + H+ [extracellular space] => H+ [cytosol] + Ornithine [extracellular space]. ornithine mitochondrial transport via proton antiport, encoded by scaffold00002_300150_301553.
- H2O [cytosol] + ATP [cytosol] + Co2+ [extracellular space] => H+ [cytosol] + ADP [cytosol] + Phosphate [cytosol] + Co2+ [cytosol]. Cobalt-ABC transport, encoded by scaffold00001_335215_337002.
- H2O [cytosol] + ATP [cytosol] + Co2+ [cytosol] => H+ [cytosol] + ADP [cytosol] + Phosphate [cytosol] + Co2+ [extracellular space]. Cobalt (Co+2) ABC transporter (periplasm), encoded by scaffold00001_335215_337002.
- H2O [cytosol] + ATP [cytosol] + L-Cysteine [extracellular space] => H+ [cytosol] + ADP [cytosol] + Phosphate [cytosol] + L-Cysteine [cytosol]. ATP phosphohydrolase (polar-amino-acid-importing) (EC 3.6.3.21), encoded by scaffold00004_76343_77077.
- H2O [cytosol] + ATP [cytosol] + L-Cysteine [cytosol] => H+ [cytosol] + ADP [cytosol] + Phosphate [cytosol] + L-Cysteine [extracellular space]. L-cysteine export via ABC system (cytoplasm to periplasm), encoded by scaffold00004_76343_77077.
- H2O [cytosol] + ATP [cytosol] + Ca2+ [cytosol] => H+ [cytosol] + ADP [cytosol] + Phosphate [cytosol] + Ca2+ [extracellular space]. calcium efflux  via ABC system (EC 3.6.3.-, 3.6.3.8, 7.2.2.h), encoded by scaffold00008_81715_84288.
- H2O [cytosol] + ATP [cytosol] + Ca2+ [extracellular space] => H+ [cytosol] + ADP [cytosol] + Phosphate [cytosol] + Ca2+ [cytosol]. calcium transport via ABC system (EC 3.6.3.-), encoded by scaffold00008_81715_84288.
- H2O [cytosol] + ATP [cytosol] + Cd2+ [cytosol] => H+ [cytosol] + ADP [cytosol] + Phosphate [cytosol] + Cd2+ [extracellular space]. Cadmium-translocating P-type ATPase (EC 3.6.3.3, 3.6.3.46, 3.A.3.-.-), encoded by scaffold00001_335215_337002.
- H2O [cytosol] + ATP [cytosol] + Cd2+ [extracellular space] => H+ [cytosol] + ADP [cytosol] + Phosphate [cytosol] + Cd2+ [cytosol]. cadmium transport in via ABC system, encoded by scaffold00001_335215_337002.

Genes: scaffold00004_76331_77059, scaffold00001_117456_116086, scaffold00001_335215_337002, scaffold00012_61611_60346, scaffold00001_271998_269815, scaffold00008_79999_78683, scaffold00004_76343_77077, scaffold00002_300150_301553, scaffold00006_10207_11757, scaffold00008_81715_84288, scaffold00002_169054_170406, scaffold00011_96095_94737, scaffold00014_25264_24527, scaffold00014_25264_24539, scaffold00003_296056_297438, scaffold00009_74454_72778, scaffold00003_296002_297429, scaffold00004_282202_283692, scaffold00006_21312_19978, scaffold00003_73731_72358, scaffold00008_81739_84342, scaffold00011_88780_90963, scaffold00011_56305_57810, scaffold00011_60793_62226, scaffold00008_109083_107419, scaffold00003_295915_297465, scaffold00015_33318_32065, scaffold00003_39779_37851, scaffold00003_159387_157780, scaffold00014_27250_25289, scaffold00009_44088_42538, scaffold00001_113421_114314, scaffold00009_74466_72835